AGORA2 Escherichia coli P0299483 2: Pyruvate metabolism
Organism: Escherichia coli P0299483 2
24 reactions and 37 genes.

reaction | equation | compartment | EC | gene rule | PMID
ACALD: acetaldehyde dehydrogenase (acetylating) | Acetaldehyde + CoA + NAD+ <=> Acetyl-CoA + H+ + NADH | cytosol | 1.2.1.10 | ECP02994832_RS08855 or ECP02994832_RS15140 | -
ACCOACL: Acetyl-CoA:carbon-dioxide ligase (ADP-forming) | Acetyl-CoA + Carboxybiotin-carboxyl-carrier protein => Holocarboxylase (biotin covalent bound to Lys residue of apoC) + Malonyl-CoA | cytosol | 6.4.1.2 | ECP02994832_RS20505 and ECP02994832_RS09990 | -
POR4: Pyruvate-flavodoxin oxidoreductase (EC 1.2.7.-) | Acetyl-CoA + CO2 + Reduced ferredoxin <=> CoA + Oxidized ferredoxin + H+ + Pyruvate | cytosol | 1.2.7.1 | ECP02994832_RS14595 | -
LDH_D: D-Lactate Dehydrogenase | D-lactate + NAD+ <=> H+ + NADH + Pyruvate | cytosol | 1.1.1.28 | ECP02994832_RS14580 or ECP02994832_RS10840 | -
PFL: pyruvate formate lyase | CoA + Pyruvate => Acetyl-CoA + Formate | cytosol | 2.3.1.54 | (ECP02994832_RS01475 or ECP02994832_RS17270 or ECP02994832_RS05355 or ECP02994832_RS16735) or (ECP02994832_RS16740 or ECP02994832_RS01470 or ECP02994832_RS17265) | -
PTAr: phosphotransacetylase | Acetyl-CoA + phosphate <=> Acetyl phosphate + CoA | cytosol | 2.3.1.8 | ECP02994832_RS10085 | -
ACKr: acetate kinase | Acetate + ATP <=> Acetyl phosphate + ADP | cytosol | 2.7.2.1 | ECP02994832_RS05350 or ECP02994832_RS10090 | -
ACYP_2: acylphosphatase (2) | Acetyl phosphate + H2O => Acetate + H+ + phosphate | cytosol | 3.6.1.7 | ECP02994832_RS16405 | -
FHL: Formate-hydrogen lyase | Formate + H+ => CO2 + Hydrogen | cytosol | 1.2.1.2, 1.12.1.2 | - | -
POX: pyruvate oxidase | H2O + Pyruvate + Ubiquinone-8 => Acetate + CO2 + Ubiquinol-8 | cytosol | 1.2.2.2 | ECP02994832_RS17030 | -
AKGS: 2-Oxogluterate synthase | CO2 + NADH + Succinyl-CoA => 2-Oxoglutarate + CoA + NAD+ | cytosol | 1.2.4.2, 1.8.1.4, 2.3.1.61 | ECP02994832_RS17925 or ECP02994832_RS17920 | -
ALCD19: alcohol dehydrogenase (glycerol) | D-Glyceraldehyde + H+ + NADH <=> Glycerol + NAD+ | cytosol | 1.1.1.1 | ECP02994832_RS15140 or ECP02994832_RS03270 or ECP02994832_RS01855 or ECP02994832_RS14235 or ECP02994832_RS26270 or ECP02994832_RS19785 | -
LCADi: Lactaldehyde Dehydrogenase | H2O + (S)-lactaldehyde + NAD+ => 2 H+ + L-lactate + NADH | cytosol | 1.2.1.22 | ECP02994832_RS03275 or ECP02994832_RS14430 | -
L_LACD: L-Lactate dehydrogenase, irreversible | 2 Ferricytochrome c + L-lactate => 2 Ferrocytochrome C + 2 H+ + Pyruvate | cytosol | - | ECP02994832_RS03180 | -
L_LACD2: L-Lactate dehydrogenase (ubiquinone) | L-lactate + Ubiquinone-8 => Pyruvate + Ubiquinol-8 | cytosol | 1.1.2.3 | ECP02994832_RS03180 | -
L_LACD3: L-Lactate dehydrogenase (menaquinone) | L-lactate + Menaquinone 8 => Menaquinol 8 + Pyruvate | cytosol | 1.1.2.3 | ECP02994832_RS03180 | -
ME2: Malic Enzyme (NADP) | L-malate + NADP+ => CO2 + NADPH + Pyruvate | cytosol | 1.1.1.40 | ECP02994832_RS08815 | -
PPCr: phosphoenolpyruvate carboxylase, reversible | H+ + Oxaloacetate + phosphate <=> CO2 + H2O + Phosphoenolpyruvate | cytosol | 4.1.1.31 | ECP02994832_RS01450 | -
DHAPT: Dihydroxyacetone phosphotransferase | glycerone + Phosphoenolpyruvate => Dihydroxyacetone phosphate + Pyruvate | cytosol | 2.7.1.121 | ECP02994832_RS15340 or ECP02994832_RS15340 or ECP02994832_RS15340 or ECP02994832_RS15335 or ECP02994832_RS15340 or ECP02994832_RS15330 | -
MGSA: Methylglyoxal Synthase | Dihydroxyacetone phosphate => methylglyoxal + phosphate | cytosol | 4.2.3.3 | ECP02994832_RS16435 | -
LGTHL: Lactoylglutathione Lyase | Reduced glutathione + methylglyoxal => (R)-S-lactoylglutathionate(1-) | cytosol | 4.4.1.5 | ECP02994832_RS13445 | -
GLYOX: Hydroxyacylglutathione Hydrolase | H2O + (R)-S-lactoylglutathionate(1-) => Reduced glutathione + H+ + D-lactate | cytosol | 3.1.2.6 | ECP02994832_RS20280 | -
D_LACD: D-Lactate dehydrogenase irreversible | 2 Ferricytochrome c + D-lactate => 2 Ferrocytochrome C + 2 H+ + Pyruvate | cytosol | 1.1.2.4, 1.1.2.5 | ECP02994832_RS14580 or ECP02994832_RS10840 | -
LDH_D2: D-lactate dehydrogenase | D-lactate + Ubiquinone-8 => Pyruvate + Ubiquinol-8 | cytosol | 1.1.2.4 | ECP02994832_RS14580 or ECP02994832_RS10840 | -

Genes: ECP02994832_RS08855, ECP02994832_RS15140, ECP02994832_RS20505, ECP02994832_RS09990, ECP02994832_RS05350, ECP02994832_RS10090, ECP02994832_RS16405, ECP02994832_RS17925, ECP02994832_RS17920, ECP02994832_RS03270, ECP02994832_RS01855, ECP02994832_RS14235, ECP02994832_RS26270, ECP02994832_RS19785, ECP02994832_RS15340, ECP02994832_RS15335, ECP02994832_RS15330, ECP02994832_RS14580, ECP02994832_RS10840, ECP02994832_RS20280, ECP02994832_RS03275, ECP02994832_RS14430, ECP02994832_RS13445, ECP02994832_RS03180, ECP02994832_RS08815, ECP02994832_RS16435, ECP02994832_RS01475, ECP02994832_RS17270, ECP02994832_RS05355, ECP02994832_RS16735, ECP02994832_RS16740, ECP02994832_RS01470, ECP02994832_RS17265, ECP02994832_RS14595, ECP02994832_RS17030, ECP02994832_RS01450, ECP02994832_RS10085